Organism: Escherichia coli IAI39
Category: Metabolite Pathway / Metabolic
Propagated by homology from SMP0002051

Description:
L-Carnitine can stimulate anaerobic growth of E.coli when exogenous electron acceptors (i.e. nitrate, etc.) are absent. During anaerobic growth, E.coli can reduce L-carnitine to γ-butyrobetaine by CoA-linked intermediates when carbon and nitrogen are present in the system. Therefore, L-carnitine may act as external electron acceptor for anaerobic growth as well as generation of an osmoprotectant for cell.

References:
PMID 7815937, PMID 1630901, PMID 9278503, PMID 8188598

Pathway: L-Carnitine Degradation I (SMP0485854)